B_thetaiotaomicron_VPI5482 (cumbof/muODE): mono-trans, poly-cis decaprenyl phosphate biosynthesis
Organism: an organism or community that the file does not name
3 reactions and 1 gene.

reaction | equation | compartment | EC | gene rule | PMID
rxn00830_c0: Isopentenyl-diphosphate delta3-delta2-isomerase | Isopentenyldiphosphate <=> DMAPP | cytosol | 5.3.3.2 | - | -
rxn13773_c0: Isopentenyl phosphate isomerase | Isopentenyl phosphate <=> DMAP | cytosol | 5.3.3.2 | - | -
rxn16106_c0: (2Z,6E)-farnesyl-diphosphate:isopentenyl-diphosphate farnesylcistransferase (adding 7 isopentenyl units) | 7 Isopentenyldiphosphate + (2Z,6E)-Farnesyl diphosphate => 9 H+ + 7 PPi + (2Z,6Z,10Z,14Z,18Z,22Z,26Z,30Z,34E)-Decaprenyl diphosphate | cytosol | 2.5.1.86 | NC_004663_1_3819 | -